AGORA2 Salmonella enterica subsp enterica serovar Enteritidis str 629163: Tetrahydrobiopterin metabolism
Organism: Salmonella enterica subsp enterica serovar Enteritidis str 629163
3 reactions and 2 genes.

reaction | equation | compartment | EC | gene rule | PMID
DHPR: 6, 7-Dihydropteridine Reductase | 6,7-dihydrobiopterin + H+ + NADH -> NAD+ + 5,6,7,8-tetrahydrobiopterin | cytosol | 1.5.1.34 | SEEE9163_RS32120 | -
GTPCI: GTP Cyclohydrolase I | GTP + H2O -> 7,8-dihydroneopterin 3-triphosphate(4-) + Formate + H+ | cytosol | 3.5.4.16 | 891414.3.1034_1.peg | -
r0398: NADPH:6, 7-Dihydropteridine Oxidoreductase Ec:1.5.1.34 | 6,7-dihydrobiopterin + H+ + NADPH -> NADP+ + 5,6,7,8-tetrahydrobiopterin | cytosol | - | SEEE9163_RS32120 | -

Genes: SEEE9163_RS32120, 891414.3.1034_1.peg